Carbon metabolism - Thermoleptolyngbya oregonensis
KEGG pathway tog01200
Organism: Thermoleptolyngbya oregonensis (Prokaryotes > Bacteria > Cyanobacteriota > Thermoleptolyngbya)
Genes are placed on KEGG's reference pathway by orthology. The organism may not use every step.
Class: Pathway map

Carbon metabolism is the most basic aspect of life. This map presents an overall view of central carbon metabolism, where the number of carbons is shown for each compound denoted by a circle, excluding a cofactor (CoA, CoM, THF, or THMPT) that is replaced by an asterisk. The map contains carbon utilization pathways of glycolysis (map00010), pentose phosphate pathway (map00030), and citrate cycle (map00020), and six known carbon fixation pathways (map00710 and map00720) as well as some pathways of methane metabolism (map00680). The six carbon fixation pathways are: (1) reductive pentose phosphate cycle (Calvin cycle) in plants and cyanobacteria that perform oxygenic photosynthesis, (2) reductive citrate cycle in photosynthetic green sulfur bacteria and some chemolithoautotrophs, (3) 3-hydroxypropionate bi-cycle in photosynthetic green nonsulfur bacteria, two variants of 4-hydroxybutyrate pathways in Crenarchaeota called (4) hydroxypropionate-hydroxybutyrate cycle and (5) dicarboxylate-hydroxybutyrate cycle, and (6) reductive acetyl-CoA pathway in methanogenic bacteria.

Reductive pentose phosphate cycle (Calvin cycle) (module M00165, complete in this genome)
1) CO2 + D-Ribulose 1,5-bisphosphate => 3-Phospho-D-glycerate. D-Ribulose 1,5-bisphosphate + CO2 + H2O <=> 2 3-Phospho-D-glycerate (R00024, EC 4.1.1.39). Catalysed by ribulose-bisphosphate carboxylase large chain: HNI00_11350; ribulose-bisphosphate carboxylase small chain: HNI00_11340.
2) 3-Phospho-D-glycerate <=> 3-Phospho-D-glyceroyl phosphate. ATP + 3-Phospho-D-glycerate <=> ADP + 3-Phospho-D-glyceroyl phosphate (R01512, EC 2.7.2.3). Catalysed by phosphoglycerate kinase: HNI00_08620.
3) 3-Phospho-D-glyceroyl phosphate <=> D-Glyceraldehyde 3-phosphate. D-Glyceraldehyde 3-phosphate + Orthophosphate + NAD+ <=> 3-Phospho-D-glyceroyl phosphate + NADH + H+ (R01061, EC 1.2.1.12, 1.2.1.59). Catalysed by glyceraldehyde 3-phosphate dehydrogenase (phosphorylating): gap (HNI00_11575); glyceraldehyde-3-phosphate dehydrogenase (NAD(P)+) (phosphorylating): HNI00_05425. Alternatively: D-Glyceraldehyde 3-phosphate + Orthophosphate + NADP+ <=> 3-Phospho-D-glyceroyl phosphate + NADPH + H+ (R01063, EC 1.2.1.59). Catalysed by glyceraldehyde-3-phosphate dehydrogenase (NAD(P)+) (phosphorylating): HNI00_05425.
4) D-Glyceraldehyde 3-phosphate <=> Glycerone phosphate (R01015, EC 5.3.1.1). Catalysed by triosephosphate isomerase (TIM): HNI00_10880.
5) D-Glyceraldehyde 3-phosphate + Glycerone phosphate <=> D-Fructose 1,6-bisphosphate. D-Fructose 1,6-bisphosphate <=> Glycerone phosphate + D-Glyceraldehyde 3-phosphate (R01068, EC 4.1.2.13). Catalysed by fructose-bisphosphate aldolase, class II: fba (HNI00_17810).
6) D-Fructose 1,6-bisphosphate => D-Fructose 6-phosphate. D-Fructose 1,6-bisphosphate + H2O <=> D-Fructose 6-phosphate + Orthophosphate (R00762, EC 3.1.3.11). Catalysed by fructose-1,6-bisphosphatase I: fbp (HNI00_05655); fructose-1,6-bisphosphatase II / sedoheptulose-1,7-bisphosphatase: glpX (HNI00_20195).
7) D-Fructose 6-phosphate + D-Glyceraldehyde 3-phosphate <=> D-Erythrose 4-phosphate + D-Xylulose 5-phosphate (R01067, EC 2.2.1.1). Catalysed by transketolase: tkt (HNI00_10040).
8) D-Erythrose 4-phosphate + Glycerone phosphate => Sedoheptulose 1,7-bisphosphate. Sedoheptulose 1,7-bisphosphate <=> Glycerone phosphate + D-Erythrose 4-phosphate (R01829, EC 4.1.2.13). Catalysed by fructose-bisphosphate aldolase, class II: fba.
9) From the product of step 7: D-Erythrose 4-phosphate + D-Fructose 6-phosphate <=> Sedoheptulose 7-phosphate + D-Glyceraldehyde 3-phosphate. Sedoheptulose 7-phosphate + D-Glyceraldehyde 3-phosphate <=> D-Erythrose 4-phosphate + D-Fructose 6-phosphate (R08575, EC 2.2.1.2). Catalysed by transaldolase: HNI00_08625.
10) From the product of step 8: Sedoheptulose 1,7-bisphosphate => Sedoheptulose 7-phosphate. Sedoheptulose 1,7-bisphosphate + H2O <=> Sedoheptulose 7-phosphate + Orthophosphate (R01845, EC 3.1.3.11, 3.1.3.37). Catalysed by fructose-1,6-bisphosphatase II / sedoheptulose-1,7-bisphosphatase: glpX.
11) Sedoheptulose 7-phosphate + D-Glyceraldehyde 3-phosphate <=> D-Ribose 5-phosphate + D-Xylulose 5-phosphate (R01641, EC 2.2.1.1). Catalysed by transketolase: tkt.
12) D-Ribose 5-phosphate <=> D-Ribulose 5-phosphate (R01056, EC 5.3.1.6). Catalysed by ribose 5-phosphate isomerase A: rpiA (HNI00_09055).
13) From the product of step 11: D-Xylulose 5-phosphate <=> D-Ribulose 5-phosphate. D-Ribulose 5-phosphate <=> D-Xylulose 5-phosphate (R01529, EC 5.1.3.1). Catalysed by ribulose-phosphate 3-epimerase: HNI00_17465.
14) D-Ribulose 5-phosphate => D-Ribulose 1,5-bisphosphate. ATP + D-Ribulose 5-phosphate <=> ADP + D-Ribulose 1,5-bisphosphate (R01523, EC 2.7.1.19). Catalysed by phosphoribulokinase: HNI00_06890, HNI00_08270.

Pentose phosphate pathway (Pentose phosphate cycle) (module M00004, complete in this genome)
1) beta-D-Glucose 6-phosphate => D-Glucono-1,5-lactone 6-phosphate. beta-D-Glucose 6-phosphate + NADP+ <=> D-Glucono-1,5-lactone 6-phosphate + NADPH + H+ (R02736, EC 1.1.1.363, 1.1.1.49). Catalysed by glucose-6-phosphate 1-dehydrogenase: HNI00_05660. Alternatively: beta-D-Glucose 6-phosphate + NAD+ <=> D-Glucono-1,5-lactone 6-phosphate + NADH + H+ (R10907, EC 1.1.1.363). Catalysed by glucose-6-phosphate 1-dehydrogenase: HNI00_05660.
2) D-Glucono-1,5-lactone 6-phosphate => 6-Phospho-D-gluconate. D-Glucono-1,5-lactone 6-phosphate + H2O <=> 6-Phospho-D-gluconate (R02035, EC 3.1.1.31). Catalysed by 6-phosphogluconolactonase: pgl (HNI00_09930).
3) 6-Phospho-D-gluconate => D-Ribulose 5-phosphate. 6-Phospho-D-gluconate + NADP+ <=> D-Ribulose 5-phosphate + CO2 + NADPH + H+ (R01528, EC 1.1.1.44). Catalysed by 6-phosphogluconate dehydrogenase: gndA (HNI00_07435). Alternatively: 6-Phospho-D-gluconate + NAD+ <=> D-Ribulose 5-phosphate + CO2 + NADH + H+ (R10221, EC 1.1.1.343). Catalysed by 6-phosphogluconate dehydrogenase: gndA.
4) D-Ribulose 5-phosphate <=> D-Xylulose 5-phosphate. Reaction R01529 (HNI00_17465), as in step 13 of module M00165.
5) From the product of step 3: D-Ribulose 5-phosphate <=> D-Ribose 5-phosphate. Reaction R01056 (rpiA), as in step 12 of module M00165.
6) D-Ribose 5-phosphate + D-Xylulose 5-phosphate <=> Sedoheptulose 7-phosphate + D-Glyceraldehyde 3-phosphate. Reaction R01641 (tkt), as in step 11 of module M00165.
7) Sedoheptulose 7-phosphate + D-Glyceraldehyde 3-phosphate <=> D-Erythrose 4-phosphate + D-Fructose 6-phosphate. Reaction R08575 (HNI00_08625), as in step 9 of module M00165.
8) D-Erythrose 4-phosphate + D-Xylulose 5-phosphate <=> D-Fructose 6-phosphate + D-Glyceraldehyde 3-phosphate. Reaction R01067 (tkt), as in step 7 of module M00165.
9) D-Fructose 6-phosphate <=> alpha-D-Glucose 6-phosphate. alpha-D-Glucose 6-phosphate <=> D-Fructose 6-phosphate (R13199, EC 5.3.1.9). Catalysed by glucose-6-phosphate isomerase: HNI00_03130.
10) alpha-D-Glucose 6-phosphate <=> beta-D-Glucose 6-phosphate (R02739, EC 5.3.1.9). Catalysed by glucose-6-phosphate isomerase: HNI00_03130.

Glycolysis, core module involving three-carbon compounds (module M00002, complete in this genome)
1) Glycerone phosphate <=> D-Glyceraldehyde 3-phosphate. Reaction R01015 (HNI00_10880), as in step 4 of module M00165.
2) D-Glyceraldehyde 3-phosphate <=> 3-Phospho-D-glyceroyl phosphate. Reaction R01061 (gap, HNI00_05425), as in step 3 of module M00165. Alternatively: Reaction R01063 (HNI00_05425), as in step 3 of module M00165.
3) 3-Phospho-D-glyceroyl phosphate <=> 3-Phospho-D-glycerate. Reaction R01512 (HNI00_08620), as in step 2 of module M00165.
4) 3-Phospho-D-glycerate <=> 2-Phospho-D-glycerate. 2-Phospho-D-glycerate <=> 3-Phospho-D-glycerate (R01518, EC 5.4.2.11, 5.4.2.12). Catalysed by 2,3-bisphosphoglycerate-dependent phosphoglycerate mutase: HNI00_13540; 2,3-bisphosphoglycerate-independent phosphoglycerate mutase: HNI00_20595.
5) 2-Phospho-D-glycerate <=> Phosphoenolpyruvate. 2-Phospho-D-glycerate <=> Phosphoenolpyruvate + H2O (R00658, EC 4.2.1.11). Catalysed by enolase 1/2/3: eno (HNI00_03235).
6) Phosphoenolpyruvate => Pyruvate. ATP + Pyruvate <=> ADP + Phosphoenolpyruvate (R00200, EC 2.7.1.40). Catalysed by pyruvate kinase: pyk (HNI00_00555), pyk (HNI00_13535).

Glycine cleavage system (module M00621, complete in this genome)
1) Glycine + Lipoylprotein <=> [Protein]-S8-aminomethyldihydrolipoyllysine + CO2 (R03425, EC 1.4.4.2). Catalysed by glycine cleavage system P protein (glycine dehydrogenase): gcvP (HNI00_06540).
2) [Protein]-S8-aminomethyldihydrolipoyllysine + Tetrahydrofolate <=> Dihydrolipoylprotein + 5,10-Methylenetetrahydrofolate + Ammonia (R04125, EC 2.1.2.10). Catalysed by glycine cleavage system T protein (aminomethyltransferase): gcvT (HNI00_03145), HNI00_15935.
3) Dihydrolipoylprotein => Lipoylprotein. Dihydrolipoylprotein + NAD+ <=> Lipoylprotein + NADH + H+ (R03815, EC 1.8.1.4). Catalysed by dihydrolipoyl dehydrogenase: lpdA (HNI00_19005).
4) From the substrate of step 2: Glycine + Tetrahydrofolate => Ammonia + 5,10-Methylenetetrahydrofolate. Glycine + Tetrahydrofolate + NAD+ <=> 5,10-Methylenetetrahydrofolate + Ammonia + CO2 + NADH + H+ (R01221, EC 1.4.1.27). Catalysed by glycine cleavage system P protein (glycine dehydrogenase): gcvP; dihydrolipoyl dehydrogenase: lpdA; glycine cleavage system T protein (aminomethyltransferase): gcvT, HNI00_15935; glycine cleavage system H protein: gcvH (HNI00_03150).

Citrate cycle, first carbon oxidation, oxaloacetate => 2-oxoglutarate (module M00010, complete in this genome)
1) Oxaloacetate + Acetyl-CoA <=> Citrate. Citrate + CoA <=> Acetyl-CoA + H2O + Oxaloacetate (R00351, EC 2.3.3.1, 2.3.3.5). Catalysed by citrate synthase: HNI00_19745.
2) Citrate => Isocitrate. Citrate <=> cis-Aconitate + H2O (R01325, EC 4.2.1.3). Catalysed by aconitate hydratase 2 / 2-methylisocitrate dehydratase: acnB (HNI00_19675). Then: Isocitrate <=> cis-Aconitate + H2O (R01900, EC 4.2.1.3). Catalysed by aconitate hydratase 2 / 2-methylisocitrate dehydratase: acnB. Alternatively: Citrate <=> Isocitrate (R01324, EC 4.2.1.3). Catalysed by aconitate hydratase 2 / 2-methylisocitrate dehydratase: acnB.
3) Isocitrate => 2-Oxoglutarate. Isocitrate + NADP+ <=> Oxalosuccinate + NADPH + H+ (R01899, EC 1.1.1.42). Catalysed by isocitrate dehydrogenase: HNI00_19955. Then: Oxalosuccinate <=> 2-Oxoglutarate + CO2 (R00268, EC 1.1.1.42). Catalysed by isocitrate dehydrogenase: HNI00_19955. Alternatively: Isocitrate + NADP+ <=> 2-Oxoglutarate + CO2 + NADPH + H+ (R00267, EC 1.1.1.42). Catalysed by isocitrate dehydrogenase: HNI00_19955.

Cysteine biosynthesis, serine => cysteine (module M00021, complete in this genome)
1) L-Serine => O-Acetyl-L-serine. L-Serine + Acetyl-CoA <=> O-Acetyl-L-serine + CoA (R00586, EC 2.3.1.30). Catalysed by serine O-acetyltransferase: HNI00_03790, HNI00_04145, cysE (HNI00_05635).
2) O-Acetyl-L-serine + Hydrogen sulfide => L-Cysteine. O-Acetyl-L-serine + Hydrogen sulfide <=> L-Cysteine + Acetate (R00897, EC 2.5.1.47). Catalysed by cysteine synthase: cysK (HNI00_01755), HNI00_09265.

Phosphate acetyltransferase-acetate kinase pathway, acetyl-CoA => acetate (module M00579, complete in this genome)
1) Acetyl-CoA <=> Acetyl phosphate. Acetyl-CoA + Orthophosphate <=> CoA + Acetyl phosphate (R00230, EC 2.3.1.8). Catalysed by phosphate acetyltransferase: pta (HNI00_09320).
2) Acetyl phosphate <=> Acetate. ATP + Acetate <=> ADP + Acetyl phosphate (R00315, EC 2.7.2.1). Catalysed by acetate kinase: HNI00_12290.

CAM (Crassulacean acid metabolism), dark (module M00168, complete in this genome)
1) Phosphoenolpyruvate + CO2 => Oxaloacetate. Orthophosphate + Oxaloacetate <=> H2O + Phosphoenolpyruvate + CO2 (R00345, EC 4.1.1.31). Catalysed by phosphoenolpyruvate carboxylase: ppc (HNI00_14800).
2) Oxaloacetate <=> (S)-Malate. (S)-Malate + NAD+ <=> Oxaloacetate + NADH + H+ (R00342, EC 1.1.1.37). Catalysed by malate dehydrogenase: mdh (HNI00_16210).

Glycolysis (Embden-Meyerhof pathway), glucose => pyruvate (module M00001, partly present)
1) alpha-D-Glucose => alpha-D-Glucose 6-phosphate. ATP + alpha-D-Glucose <=> ADP + alpha-D-Glucose 6-phosphate (R01786, EC 2.7.1.2). Catalysed by glucokinase: HNI00_03745; glucokinase: HNI00_21495. Alternatively: Polyphosphate + alpha-D-Glucose <=> Polyphosphate + alpha-D-Glucose 6-phosphate (R02189, EC 2.7.1.63). Catalysed by polyphosphate glucokinase: HNI00_20225.
2) alpha-D-Glucose 6-phosphate <=> D-Fructose 6-phosphate. Reaction R13199 (HNI00_03130), as in step 9 of module M00004.
3) D-Fructose 6-phosphate => D-Fructose 1,6-bisphosphate. Reaction R00756 or R05805. No gene is listed for this step.
4) D-Fructose 1,6-bisphosphate <=> Glycerone phosphate + D-Glyceraldehyde 3-phosphate. Reaction R01068 (fba), as in step 5 of module M00165.
5) Glycerone phosphate <=> D-Glyceraldehyde 3-phosphate. Reaction R01015 (HNI00_10880), as in step 4 of module M00165.
6) D-Glyceraldehyde 3-phosphate <=> 3-Phospho-D-glyceroyl phosphate. Reaction R01061 (gap, HNI00_05425), as in step 3 of module M00165. Alternatively: Reaction R01063 (HNI00_05425), as in step 3 of module M00165.
7) 3-Phospho-D-glyceroyl phosphate <=> 3-Phospho-D-glycerate. Reaction R01512 (HNI00_08620), as in step 2 of module M00165.
8) 3-Phospho-D-glycerate <=> 2-Phospho-D-glycerate. Reaction R01518 (HNI00_13540, HNI00_20595), as in step 4 of module M00002.
9) 2-Phospho-D-glycerate <=> Phosphoenolpyruvate. Reaction R00658 (eno), as in step 5 of module M00002.
10) Phosphoenolpyruvate => Pyruvate. Reaction R00200 (pyk), as in step 6 of module M00002.

Citrate cycle (TCA cycle, Krebs cycle) (module M00009, partly present)
1) Acetyl-CoA + Oxaloacetate <=> Citrate. Reaction R00351 (HNI00_19745), as in step 1 of module M00010.
2) Citrate => Isocitrate. Reaction R01325 (acnB), as in step 2 of module M00010. Then: Reaction R01900 (acnB), as in step 2 of module M00010. Alternatively: Reaction R01324 (acnB), as in step 2 of module M00010.
3) Isocitrate => 2-Oxoglutarate. Reaction R01899 (HNI00_19955), as in step 3 of module M00010. Then: Reaction R00268 (HNI00_19955), as in step 3 of module M00010. Alternatively: Reaction R00267 (HNI00_19955), as in step 3 of module M00010.
4) 2-Oxoglutarate + Enzyme N6-(lipoyl)lysine => [Dihydrolipoyllysine-residue succinyltransferase] S-succinyldihydrolipoyllysine. Reaction R00621 then R03316 or R01700. No gene is listed for this step.
5) [Dihydrolipoyllysine-residue succinyltransferase] S-succinyldihydrolipoyllysine => Succinyl-CoA + Enzyme N6-(dihydrolipoyl)lysine. Reaction R02570. No gene is listed for this step.
6) Enzyme N6-(dihydrolipoyl)lysine => Enzyme N6-(lipoyl)lysine. Enzyme N6-(dihydrolipoyl)lysine + NAD+ <=> Enzyme N6-(lipoyl)lysine + NADH + H+ (R07618, EC 1.8.1.4). Catalysed by dihydrolipoyl dehydrogenase: lpdA.
7) Succinyl-CoA <=> Succinate. ATP + Succinate + CoA <=> ADP + Orthophosphate + Succinyl-CoA (R00405, EC 6.2.1.5). Catalysed by succinyl-CoA synthetase alpha subunit: HNI00_04280; succinyl-CoA synthetase beta subunit: HNI00_04275.
8) Succinate <=> Fumarate. Quinone + Succinate <=> Hydroquinone + Fumarate (R02164, EC 1.3.5.1). Catalysed by succinate dehydrogenase flavoprotein subunit: HNI00_20335; succinate dehydrogenase iron-sulfur subunit: HNI00_02205; succinate dehydrogenase cytochrome b subunit: HNI00_05090.
9) Fumarate <=> (S)-Malate. Reaction R01082. No gene is listed for this step.
10) (S)-Malate <=> Oxaloacetate. Reaction R00342 (mdh), as in step 2 of module M00168.

Further reactions
Acetyl-CoA => Malonyl-CoA. ATP + Acetyl-CoA + HCO3- <=> ADP + Orthophosphate + Malonyl-CoA (R00742, EC 6.4.1.2). Catalysed by acetyl-CoA carboxylase, biotin carboxylase subunit: accC (HNI00_02075); acetyl-CoA carboxylase carboxyl transferase subunit alpha: HNI00_11415; acetyl-CoA carboxylase carboxyl transferase subunit beta: accD (HNI00_10190); acetyl-CoA carboxylase biotin carboxyl carrier protein: accB (HNI00_04470).
Pyruvate => Phosphoenolpyruvate. ATP + Pyruvate + H2O <=> AMP + Phosphoenolpyruvate + Orthophosphate (R00199, EC 2.7.9.2). Catalysed by pyruvate, water dikinase: HNI00_03250, ppsA (HNI00_16875), HNI00_17485.
D-Ribulose 1,5-bisphosphate => 2-Phosphoglycolate + 3-Phospho-D-glycerate. D-Ribulose 1,5-bisphosphate + Oxygen <=> 3-Phospho-D-glycerate + 2-Phosphoglycolate (R03140, EC 4.1.1.39). Catalysed by ribulose-bisphosphate carboxylase large chain: HNI00_11350; ribulose-bisphosphate carboxylase small chain: HNI00_11340.
Glycine => L-Serine. 5,10-Methylenetetrahydrofolate + Glycine + H2O <=> Tetrahydrofolate + L-Serine (R00945, EC 2.1.2.1). Catalysed by glycine hydroxymethyltransferase: HNI00_02725.
D-Glycerate => 3-Phospho-D-glycerate. ATP + D-Glycerate <=> ADP + 3-Phospho-D-glycerate (R01514, EC 2.7.1.31). Catalysed by D-glycerate 3-kinase: HNI00_20460.
(S)-Malate <=> Pyruvate. (S)-Malate + NAD+ <=> Pyruvate + CO2 + NADH + H+ (R00214, EC 1.1.1.38). Catalysed by malate dehydrogenase (oxaloacetate-decarboxylating): HNI00_19475.
Acetate => Acetyl-CoA. ATP + Acetate + CoA <=> AMP + Diphosphate + Acetyl-CoA (R00235, EC 6.2.1.1). Catalysed by acetyl-CoA synthetase: acs (HNI00_04925).
10-Formyltetrahydrofolate => 5,10-Methenyltetrahydrofolate. 5,10-Methenyltetrahydrofolate + H2O <=> 10-Formyltetrahydrofolate + H+ (R01655, EC 3.5.4.9). Catalysed by methylenetetrahydrofolate dehydrogenase (NADP+) / methenyltetrahydrofolate cyclohydrolase: folD (HNI00_07850).
5,10-Methenyltetrahydrofolate => 5,10-Methylenetetrahydrofolate. 5,10-Methylenetetrahydrofolate + NADP+ <=> 5,10-Methenyltetrahydrofolate + NADPH (R01220, EC 1.5.1.5). Catalysed by methylenetetrahydrofolate dehydrogenase (NADP+) / methenyltetrahydrofolate cyclohydrolase: folD.
5,10-Methylenetetrahydrofolate => 5-Methyltetrahydrofolate. 5-Methyltetrahydrofolate + NAD+ <=> 5,10-Methylenetetrahydrofolate + NADH + H+ (R07168, EC 1.5.1.54). Catalysed by methylenetetrahydrofolate reductase (NADH): HNI00_14790.
3-Oxopropanoate => Acetyl-CoA. 3-Oxopropanoate + CoA + NAD+ <=> Acetyl-CoA + CO2 + NADH + H+ (R00705, EC 1.2.1.18, 1.2.1.27). Catalysed by malonate-semialdehyde dehydrogenase (acetylating) / methylmalonate-semialdehyde dehydrogenase: HNI00_05340.
3-Oxopropanoate => Acetyl-CoA. 3-Oxopropanoate + CoA + NADP+ <=> Acetyl-CoA + CO2 + NADPH + H+ (R00706, EC 1.2.1.18). Catalysed by malonate-semialdehyde dehydrogenase (acetylating) / methylmalonate-semialdehyde dehydrogenase: HNI00_05340.
2-Dehydro-3-deoxy-6-phospho-D-gluconate <=> D-Glyceraldehyde 3-phosphate + Pyruvate (R05605, EC 4.1.2.14). Catalysed by 2-dehydro-3-deoxyphosphogluconate aldolase / (4S)-4-hydroxy-2-oxoglutarate aldolase: HNI00_14135.
3-Phospho-D-glycerate => 3-Phosphonooxypyruvate. 3-Phospho-D-glycerate + NAD+ <=> 3-Phosphonooxypyruvate + NADH + H+ (R01513, EC 1.1.1.95). Catalysed by D-3-phosphoglycerate dehydrogenase / 2-oxoglutarate reductase: HNI00_09610.
D-Ribose 5-phosphate <=> 5-Phospho-alpha-D-ribose 1-diphosphate. ATP + D-Ribose 5-phosphate <=> AMP + 5-Phospho-alpha-D-ribose 1-diphosphate (R01049, EC 2.7.6.1). Catalysed by ribose-phosphate pyrophosphokinase: HNI00_03040.
(Z)-But-2-ene-1,2,3-tricarboxylate <=> (2S,3R)-3-Hydroxybutane-1,2,3-tricarboxylate. (2S,3R)-3-Hydroxybutane-1,2,3-tricarboxylate <=> (Z)-But-2-ene-1,2,3-tricarboxylate + H2O (R04425, EC 4.2.1.99). Catalysed by aconitate hydratase 2 / 2-methylisocitrate dehydratase: acnB.
Pyruvate => Acetyl-CoA. Pyruvate + CoA + NAD+ <=> Acetyl-CoA + CO2 + NADH + H+ (R00209, EC 1.2.1.104). Catalysed by pyruvate dehydrogenase E1 component subunit alpha: pdhA (HNI00_10425); pyruvate dehydrogenase E1 component subunit beta: HNI00_15375; dihydrolipoyl dehydrogenase: lpdA; pyruvate dehydrogenase E2 component (dihydrolipoyllysine-residue acetyltransferase): HNI00_06295.
2-Oxoglutarate => Succinyl-CoA. 2-Oxoglutarate + CoA + NAD+ <=> Succinyl-CoA + CO2 + NADH + H+ (R08549, EC 1.2.1.105). Catalysed by dihydrolipoyl dehydrogenase: lpdA.
alpha-D-Glucose 6-phosphate <=> beta-D-Fructose 6-phosphate (R02740, EC 5.3.1.9). Catalysed by glucose-6-phosphate isomerase: HNI00_03130.
D-Gluconic acid => 6-Phospho-D-gluconate. ATP + D-Gluconic acid <=> ADP + 6-Phospho-D-gluconate (R01737, EC 2.7.1.12). Catalysed by gluconokinase: HNI00_08320.
Formamide => Formate + Ammonia. Formamide + H2O <=> Formate + Ammonia (R00524, EC 3.5.1.49). Catalysed by formamidase: HNI00_02035.
Links beta-D-Glucose and D-Glucono-1,5-lactone. beta-D-Glucose + NAD+ <=> D-Glucono-1,5-lactone + NADH + H+ (R01520, EC 1.1.1.47). Catalysed by glucose 1-dehydrogenase: HNI00_00300, HNI00_01465.
Links beta-D-Glucose and D-Glucono-1,5-lactone. beta-D-Glucose + NADP+ <=> D-Glucono-1,5-lactone + NADPH + H+ (R01521, EC 1.1.1.47). Catalysed by glucose 1-dehydrogenase: HNI00_00300, HNI00_01465.

Modules complete in this genome
Cysteine biosynthesis, serine => cysteine (M00021)
Citrate cycle, first carbon oxidation, oxaloacetate => 2-oxoglutarate (M00010)
Glycolysis, core module involving three-carbon compounds (M00002)
Pentose phosphate pathway (Pentose phosphate cycle) (M00004)
PRPP biosynthesis, ribose-5P => PRPP (M00005)
Pentose phosphate pathway, oxidative phase, glucose-6P => ribulose-5P (M00006)
Pentose phosphate pathway, non-oxidative phase, fructose-6P => ribose-5P (M00007)
Glycine cleavage system (M00621)
Phosphate acetyltransferase-acetate kinase pathway, acetyl-CoA => acetate (M00579)
CAM (Crassulacean acid metabolism), dark (M00168)
Pyruvate oxidation, pyruvate => acetyl-CoA (M00307)
Reductive pentose phosphate cycle (Calvin cycle) (M00165)
